Transport in Homo sapiens (part 3 of 6)
Subsystem of HeartModel (BonnieDougherty/Cardiotoxicity), a genome-scale metabolic model of Homo sapiens. It holds 1373 reactions and 318 genes.

reaction | equation | compartment | EC | gene rule | PMID
RCR41282 | homoserine [cytosol] + Na+ [compartment s] + valine [compartment s] => homoserine [compartment s] + Na+ [cytosol] + valine [cytosol] | several | - | SLC7A6 | -
RCR41312 | homoserine [compartment s] + Na+ [compartment s] + threonine [cytosol] => homoserine [cytosol] + Na+ [cytosol] + threonine [compartment s] | several | - | SLC7A6 | -
RCR41297 | homoserine [cytosol] + Na+ [compartment s] + threonine [compartment s] => homoserine [compartment s] + Na+ [cytosol] + threonine [cytosol] | several | - | SLC7A6 | -
RCR41313 | homoserine [compartment s] + isoleucine [cytosol] + Na+ [compartment s] => homoserine [cytosol] + isoleucine [compartment s] + Na+ [cytosol] | several | - | SLC7A6 | -
RCR41404 | isoleucine [compartment s] + lysine [cytosol] + Na+ [compartment s] => isoleucine [cytosol] + lysine [compartment s] + Na+ [cytosol] | several | - | SLC7A6 | -
RCR41612 | chloride [compartment s] + lysine [compartment s] + 2 Na+ [compartment s] => chloride [cytosol] + lysine [cytosol] + 2 Na+ [cytosol] | several | - | SLC6A9 or SLC6A14 | -
RCR41339 | glutamine [compartment s] + lysine [cytosol] + Na+ [compartment s] => glutamine [cytosol] + lysine [compartment s] + Na+ [cytosol] | several | - | SLC7A6 | -
RCR41349 | lysine [cytosol] + methionine [compartment s] + Na+ [compartment s] => lysine [compartment s] + methionine [cytosol] + Na+ [cytosol] | several | - | SLC7A6 | -
RCR40997 | methionine [cytosol] => methionine [compartment s] | several | - | SLC7A8 or SLC3A2 or SLC7A5 or SLC36A1 or SLC7A3 or SLC7A2 or SLC7A7 or SLC43A2 or SLC7A1 or SLC43A1 | -
RCR41049 | methionine [cytosol] + serine [compartment s] <=> methionine [compartment s] + serine [cytosol] | several | - | SLC7A5 | -
RCR41052 | methionine [cytosol] + tryptophan [compartment s] <=> methionine [compartment s] + tryptophan [cytosol] | several | - | SLC7A5 | -
RCR41053 | methionine [cytosol] + phenylalanine [compartment s] <=> methionine [compartment s] + phenylalanine [cytosol] | several | - | SLC7A5 | -
RCR41054 | methionine [cytosol] + tyrosine [compartment s] <=> methionine [compartment s] + tyrosine [cytosol] | several | - | SLC7A5 | -
RCR41057 | methionine [cytosol] + proline [compartment s] <=> methionine [compartment s] + proline [cytosol] | several | - | SLC7A5 | -
RCR41059 | methionine [cytosol] + valine [compartment s] <=> methionine [compartment s] + valine [cytosol] | several | - | SLC7A5 | -
RCR41060 | methionine [cytosol] + threonine [compartment s] <=> methionine [compartment s] + threonine [cytosol] | several | - | SLC7A5 | -
RCR41152 | methionine [compartment s] + Na+ [compartment s] + serine [cytosol] => methionine [cytosol] + Na+ [cytosol] + serine [compartment s] | several | - | SLC7A5 or SLC7A6 | -
RCR41137 | methionine [cytosol] + Na+ [compartment s] + serine [compartment s] => methionine [compartment s] + Na+ [cytosol] + serine [cytosol] | several | - | SLC7A5 or SLC7A6 | -
RCR41153 | methionine [compartment s] + Na+ [compartment s] + tryptophan [cytosol] => methionine [cytosol] + Na+ [cytosol] + tryptophan [compartment s] | several | - | SLC7A5 or SLC7A6 | -
RCR41168 | methionine [cytosol] + Na+ [compartment s] + tryptophan [compartment s] => methionine [compartment s] + Na+ [cytosol] + tryptophan [cytosol] | several | - | SLC7A5 or SLC7A6 | -
RCR41154 | methionine [compartment s] + Na+ [compartment s] + phenylalanine [cytosol] => methionine [cytosol] + Na+ [cytosol] + phenylalanine [compartment s] | several | - | SLC7A5 or SLC7A6 | -
RCR41183 | methionine [cytosol] + Na+ [compartment s] + phenylalanine [compartment s] => methionine [compartment s] + Na+ [cytosol] + phenylalanine [cytosol] | several | - | SLC7A6 | -
RCR41155 | methionine [compartment s] + Na+ [compartment s] + tyrosine [cytosol] => methionine [cytosol] + Na+ [cytosol] + tyrosine [compartment s] | several | - | SLC7A5 or SLC7A6 | -
RCR41198 | methionine [cytosol] + Na+ [compartment s] + tyrosine [compartment s] => methionine [compartment s] + Na+ [cytosol] + tyrosine [cytosol] | several | - | SLC7A6 | -
RCR41157 | leucine [cytosol] + methionine [compartment s] + Na+ [compartment s] => leucine [compartment s] + methionine [cytosol] + Na+ [cytosol] | several | - | SLC7A5 or SLC7A6 | -
RCR40998 | leucine [cytosol] <=> leucine [compartment s] | several | - | SLC7A8 or SLC3A2 or SLC7A5 or SLC36A1 or SLC7A3 or SLC7A2 or SLC7A7 or SLC43A2 or SLC7A1 or SLC43A1 | -
RCR41050 | leucine [cytosol] + serine [compartment s] <=> leucine [compartment s] + serine [cytosol] | several | - | SLC7A5 | -
RCR41063 | leucine [cytosol] + tryptophan [compartment s] <=> leucine [compartment s] + tryptophan [cytosol] | several | - | SLC7A5 | -
RCR41065 | leucine [cytosol] + phenylalanine [compartment s] <=> leucine [compartment s] + phenylalanine [cytosol] | several | - | SLC7A5 or ABCA1 | -
RCR41067 | leucine [cytosol] + tyrosine [compartment s] <=> leucine [compartment s] + tyrosine [cytosol] | several | - | SLC7A5 | -
RCR41071 | leucine [cytosol] + proline [compartment s] <=> leucine [compartment s] + proline [cytosol] | several | - | SLC7A5 | -
RCR41073 | leucine [cytosol] + valine [compartment s] <=> leucine [compartment s] + valine [cytosol] | several | - | SLC7A5 | -
RCR41074 | leucine [cytosol] + threonine [compartment s] <=> leucine [compartment s] + threonine [cytosol] | several | - | SLC7A5 | -
RCR41227 | leucine [compartment s] + Na+ [compartment s] + serine [cytosol] => leucine [cytosol] + Na+ [cytosol] + serine [compartment s] | several | - | SLC7A6 | -
RCR20092 | H+ [cytosol] + leucine [cytosol] => H+ [mitochondrion] + leucine [mitochondrion] | several | - | - | -
RCR41142 | leucine [cytosol] + Na+ [compartment s] + serine [compartment s] => leucine [compartment s] + Na+ [cytosol] + serine [cytosol] | several | - | SLC7A5 or SLC7A6 | -
RCR41228 | leucine [compartment s] + methionine [cytosol] + Na+ [compartment s] => leucine [cytosol] + methionine [compartment s] + Na+ [cytosol] | several | - | SLC7A6 | -
RCR41172 | leucine [cytosol] + Na+ [compartment s] + tryptophan [compartment s] => leucine [compartment s] + Na+ [cytosol] + tryptophan [cytosol] | several | - | SLC7A5 or SLC7A6 | -
RCR41229 | leucine [compartment s] + Na+ [compartment s] + tryptophan [cytosol] => leucine [cytosol] + Na+ [cytosol] + tryptophan [compartment s] | several | - | SLC7A6 | -
RCR41187 | leucine [cytosol] + Na+ [compartment s] + phenylalanine [compartment s] => leucine [compartment s] + Na+ [cytosol] + phenylalanine [cytosol] | several | - | SLC7A6 | -
RCR41230 | leucine [compartment s] + Na+ [compartment s] + phenylalanine [cytosol] => leucine [cytosol] + Na+ [cytosol] + phenylalanine [compartment s] | several | - | SLC7A6 | -
RCR41202 | leucine [cytosol] + Na+ [compartment s] + tyrosine [compartment s] => leucine [compartment s] + Na+ [cytosol] + tyrosine [cytosol] | several | - | SLC7A6 | -
RCR41231 | leucine [compartment s] + Na+ [compartment s] + tyrosine [cytosol] => leucine [cytosol] + Na+ [cytosol] + tyrosine [compartment s] | several | - | SLC7A6 | -
RCR41248 | leucine [cytosol] + Na+ [compartment s] + proline [compartment s] => leucine [compartment s] + Na+ [cytosol] + proline [cytosol] | several | - | SLC7A6 | -
RCR41233 | leucine [compartment s] + Na+ [compartment s] + proline [cytosol] => leucine [cytosol] + Na+ [cytosol] + proline [compartment s] | several | - | SLC7A6 | -
RCR41278 | leucine [cytosol] + Na+ [compartment s] + valine [compartment s] => leucine [compartment s] + Na+ [cytosol] + valine [cytosol] | several | - | SLC7A6 | -
RCR41235 | leucine [compartment s] + Na+ [compartment s] + valine [cytosol] => leucine [cytosol] + Na+ [cytosol] + valine [compartment s] | several | - | SLC7A6 | -
RCR41293 | leucine [cytosol] + Na+ [compartment s] + threonine [compartment s] => leucine [compartment s] + Na+ [cytosol] + threonine [cytosol] | several | - | SLC7A6 | -
RCR41236 | leucine [compartment s] + Na+ [compartment s] + threonine [cytosol] => leucine [cytosol] + Na+ [cytosol] + threonine [compartment s] | several | - | SLC7A6 | -
RCR40471 | threonine [compartment s] => threonine [cytosol] | several | - | SLC7A8 or SLC3A2 or SLC7A5 or SLC36A1 or SLC7A3 or SLC7A2 or SLC7A7 or SLC43A2 or SLC7A1 or SLC7A10 or SLC43A1 | -
RCR40502 | serine [cytosol] + threonine [compartment s] <=> serine [compartment s] + threonine [cytosol] | several | - | SLC7A5 | -
RCR40022 | serine [compartment s] => serine [cytosol] | several | - | SLC7A8 or SLC3A2 or SLC7A5 or SLC36A1 or SLC7A3 or SLC7A2 or SLC7A7 or SLC43A2 or SLC7A1 or SLC7A10 or SLC43A1 | -
RCR20032 | serine [cytosol] <=> serine [compartment p] | several | - | - | -
RCR40024 | serine [cytosol] + tyrosine [compartment s] <=> serine [compartment s] + tyrosine [cytosol] | several | - | SLC7A5 | -
RCR40075 | H+ [compartment s] + serine [compartment s] => H+ [cytosol] + serine [cytosol] | several | - | SLC36A2 or SLC36A1 or SLC36A3 or SLC36A4 | -
RCR40120 | proline [cytosol] + serine [compartment s] <=> proline [compartment s] + serine [cytosol] | several | - | SLC7A5 | -
RCR40121 | proline [cytosol] + tyrosine [compartment s] <=> proline [compartment s] + tyrosine [cytosol] | several | - | SLC7A5 | -
RCR40140 | H+ [compartment s] + proline [compartment s] => H+ [cytosol] + proline [cytosol] | several | - | SLC36A2 or SLC36A1 or SLC36A3 or SLC36A4 | -
RCR40240 | phenylalanine [cytosol] + proline [compartment s] <=> phenylalanine [compartment s] + proline [cytosol] | several | - | SLC7A5 or ABCA1 | -
RCR40221 | phenylalanine [cytosol] <=> phenylalanine [compartment s] | several | - | SLC7A8 or SLC3A2 or SLC7A5 or SLC36A1 or SLC7A3 or SLC16A10 or SLC7A2 or SLC7A7 or SLC43A2 or SLC7A1 or SLC43A1 | -
RCR40236 | phenylalanine [cytosol] + serine [compartment s] <=> phenylalanine [compartment s] + serine [cytosol] | several | - | SLC7A5 | -
RCR40238 | phenylalanine [cytosol] + tyrosine [compartment s] <=> phenylalanine [compartment s] + tyrosine [cytosol] | several | - | SLC7A5 or ABCA1 | -
RCR40242 | phenylalanine [cytosol] + valine [compartment s] <=> phenylalanine [compartment s] + valine [cytosol] | several | - | SLC7A5 or ABCA1 | -
RCR40503 | phenylalanine [cytosol] + tryptophan [compartment s] <=> phenylalanine [compartment s] + tryptophan [cytosol] | several | - | SLC7A5 | -
RCR40511 | phenylalanine [cytosol] + threonine [compartment s] <=> phenylalanine [compartment s] + threonine [cytosol] | several | - | SLC7A5 or ABCA1 | -
RCR41182 | Na+ [compartment s] + phenylalanine [compartment s] + serine [cytosol] => Na+ [cytosol] + phenylalanine [cytosol] + serine [compartment s] | several | - | SLC7A6 | -
RCR41139 | Na+ [compartment s] + phenylalanine [cytosol] + serine [compartment s] => Na+ [cytosol] + phenylalanine [compartment s] + serine [cytosol] | several | - | SLC7A5 or SLC7A6 | -
RCR41184 | Na+ [compartment s] + phenylalanine [compartment s] + tryptophan [cytosol] => Na+ [cytosol] + phenylalanine [cytosol] + tryptophan [compartment s] | several | - | SLC7A6 | -
RCR41169 | Na+ [compartment s] + phenylalanine [cytosol] + tryptophan [compartment s] => Na+ [cytosol] + phenylalanine [compartment s] + tryptophan [cytosol] | several | - | SLC7A5 or SLC7A6 | -
RCR41185 | Na+ [compartment s] + phenylalanine [compartment s] + tyrosine [cytosol] => Na+ [cytosol] + phenylalanine [cytosol] + tyrosine [compartment s] | several | - | SLC7A6 | -
RCR41200 | Na+ [compartment s] + phenylalanine [cytosol] + tyrosine [compartment s] => Na+ [cytosol] + phenylalanine [compartment s] + tyrosine [cytosol] | several | - | SLC7A6 | -
RCR41188 | Na+ [compartment s] + phenylalanine [compartment s] + proline [cytosol] => Na+ [cytosol] + phenylalanine [cytosol] + proline [compartment s] | several | - | SLC7A6 | -
RCR41245 | Na+ [compartment s] + phenylalanine [cytosol] + proline [compartment s] => Na+ [cytosol] + phenylalanine [compartment s] + proline [cytosol] | several | - | SLC7A6 | -
RCR41190 | Na+ [compartment s] + phenylalanine [compartment s] + valine [cytosol] => Na+ [cytosol] + phenylalanine [cytosol] + valine [compartment s] | several | - | SLC7A6 | -
RCR41275 | Na+ [compartment s] + phenylalanine [cytosol] + valine [compartment s] => Na+ [cytosol] + phenylalanine [compartment s] + valine [cytosol] | several | - | SLC7A6 | -
RCR41191 | Na+ [compartment s] + phenylalanine [compartment s] + threonine [cytosol] => Na+ [cytosol] + phenylalanine [cytosol] + threonine [compartment s] | several | - | SLC7A6 | -
RCR41290 | Na+ [compartment s] + phenylalanine [cytosol] + threonine [compartment s] => Na+ [cytosol] + phenylalanine [compartment s] + threonine [cytosol] | several | - | SLC7A6 | -
RCR41359 | lysine [cytosol] + Na+ [compartment s] + phenylalanine [compartment s] => lysine [compartment s] + Na+ [cytosol] + phenylalanine [cytosol] | several | - | SLC7A6 | -
RCR41360 | arginine [cytosol] + Na+ [compartment s] + phenylalanine [compartment s] => arginine [compartment s] + Na+ [cytosol] + phenylalanine [cytosol] | several | - | SLC7A6 | -
RCR41361 | Na+ [compartment s] + ornithine [cytosol] + phenylalanine [compartment s] => Na+ [cytosol] + ornithine [compartment s] + phenylalanine [cytosol] | several | - | SLC7A6 | -
RCR41362 | histidine [cytosol] + Na+ [compartment s] + phenylalanine [compartment s] => histidine [compartment s] + Na+ [cytosol] + phenylalanine [cytosol] | several | - | SLC7A6 | -
RCR41363 | citrulline [cytosol] + Na+ [compartment s] + phenylalanine [compartment s] => citrulline [compartment s] + Na+ [cytosol] + phenylalanine [cytosol] | several | - | SLC7A6 | -
RCR40509 | threonine [cytosol] + tryptophan [compartment s] <=> threonine [compartment s] + tryptophan [cytosol] | several | - | SLC7A5 or ABCA1 | -
RCR40512 | threonine [cytosol] + tyrosine [compartment s] <=> threonine [compartment s] + tyrosine [cytosol] | several | - | SLC7A5 or SLC4A5 | -
RCR40514 | proline [cytosol] + threonine [compartment s] <=> proline [compartment s] + threonine [cytosol] | several | - | SLC7A5 | -
RCR40246 | proline [cytosol] + valine [compartment s] <=> proline [compartment s] + valine [cytosol] | several | - | SLC7A5 | -
RCR40506 | proline [cytosol] + tryptophan [compartment s] <=> proline [compartment s] + tryptophan [cytosol] | several | - | SLC7A5 or ABCA1 | -
RCR41242 | Na+ [compartment s] + proline [compartment s] + serine [cytosol] => Na+ [cytosol] + proline [cytosol] + serine [compartment s] | several | - | SLC7A6 | -
RCR41143 | Na+ [compartment s] + proline [cytosol] + serine [compartment s] => Na+ [cytosol] + proline [compartment s] + serine [cytosol] | several | - | SLC7A5 or SLC7A6 | -
RCR41243 | methionine [cytosol] + Na+ [compartment s] + proline [compartment s] => methionine [compartment s] + Na+ [cytosol] + proline [cytosol] | several | - | SLC7A6 | -
RCR41158 | methionine [compartment s] + Na+ [compartment s] + proline [cytosol] => methionine [cytosol] + Na+ [cytosol] + proline [compartment s] | several | - | SLC7A5 or SLC7A6 | -
RCR41273 | methionine [cytosol] + Na+ [compartment s] + valine [compartment s] => methionine [compartment s] + Na+ [cytosol] + valine [cytosol] | several | - | SLC7A6 | -
RCR41160 | methionine [compartment s] + Na+ [compartment s] + valine [cytosol] => methionine [cytosol] + Na+ [cytosol] + valine [compartment s] | several | - | SLC7A5 or SLC7A6 | -
RCR41288 | methionine [cytosol] + Na+ [compartment s] + threonine [compartment s] => methionine [compartment s] + Na+ [cytosol] + threonine [cytosol] | several | - | SLC7A6 | -
RCR41161 | methionine [compartment s] + Na+ [compartment s] + threonine [cytosol] => methionine [cytosol] + Na+ [cytosol] + threonine [compartment s] | several | - | SLC7A5 or SLC7A6 | -
RCR40516 | threonine [cytosol] + valine [compartment s] <=> threonine [compartment s] + valine [cytosol] | several | - | SLC7A5 | -
RCR41287 | Na+ [compartment s] + serine [cytosol] + threonine [compartment s] => Na+ [cytosol] + serine [compartment s] + threonine [cytosol] | several | - | SLC1A4 or SLC1A5 or SLC7A6 | -
RCR40237 | serine [cytosol] + valine [compartment s] <=> serine [compartment s] + valine [cytosol] | several | - | SLC7A5 | -
RCR40501 | serine [cytosol] + tryptophan [compartment s] <=> serine [compartment s] + tryptophan [cytosol] | several | - | SLC7A5 | -
RCR41138 | Na+ [compartment s] + serine [compartment s] + tryptophan [cytosol] => Na+ [cytosol] + serine [cytosol] + tryptophan [compartment s] | several | - | SLC7A5 or SLC7A6 | -
RCR41167 | Na+ [compartment s] + serine [cytosol] + tryptophan [compartment s] => Na+ [cytosol] + serine [compartment s] + tryptophan [cytosol] | several | - | SLC7A5 or SLC7A6 | -
RCR41140 | Na+ [compartment s] + serine [compartment s] + tyrosine [cytosol] => Na+ [cytosol] + serine [cytosol] + tyrosine [compartment s] | several | - | SLC7A5 or SLC7A6 | -
RCR41197 | Na+ [compartment s] + serine [cytosol] + tyrosine [compartment s] => Na+ [cytosol] + serine [compartment s] + tyrosine [cytosol] | several | - | SLC7A6 | -
RCR41145 | Na+ [compartment s] + serine [compartment s] + valine [cytosol] => Na+ [cytosol] + serine [cytosol] + valine [compartment s] | several | - | SLC7A5 or SLC7A6 | -
RCR41272 | Na+ [compartment s] + serine [cytosol] + valine [compartment s] => Na+ [cytosol] + serine [compartment s] + valine [cytosol] | several | - | SLC7A6 | -
RCR41146 | Na+ [compartment s] + serine [compartment s] + threonine [cytosol] => Na+ [cytosol] + serine [cytosol] + threonine [compartment s] | several | - | SLC1A4 or SLC1A5 or SLC7A6 | -
RCR41289 | Na+ [compartment s] + threonine [compartment s] + tryptophan [cytosol] => Na+ [cytosol] + threonine [cytosol] + tryptophan [compartment s] | several | - | SLC7A6 | -
RCR41176 | Na+ [compartment s] + threonine [cytosol] + tryptophan [compartment s] => Na+ [cytosol] + threonine [compartment s] + tryptophan [cytosol] | several | - | SLC7A5 or SLC7A6 | -
RCR41291 | Na+ [compartment s] + threonine [compartment s] + tyrosine [cytosol] => Na+ [cytosol] + threonine [cytosol] + tyrosine [compartment s] | several | - | SLC7A6 | -
RCR41206 | Na+ [compartment s] + threonine [cytosol] + tyrosine [compartment s] => Na+ [cytosol] + threonine [compartment s] + tyrosine [cytosol] | several | - | SLC7A6 | -
RCR41294 | Na+ [compartment s] + proline [cytosol] + threonine [compartment s] => Na+ [cytosol] + proline [compartment s] + threonine [cytosol] | several | - | SLC7A6 | -
RCR41244 | Na+ [compartment s] + proline [compartment s] + tryptophan [cytosol] => Na+ [cytosol] + proline [cytosol] + tryptophan [compartment s] | several | - | SLC7A6 | -
RCR41173 | Na+ [compartment s] + proline [cytosol] + tryptophan [compartment s] => Na+ [cytosol] + proline [compartment s] + tryptophan [cytosol] | several | - | SLC7A5 or SLC7A6 | -
RCR41246 | Na+ [compartment s] + proline [compartment s] + tyrosine [cytosol] => Na+ [cytosol] + proline [cytosol] + tyrosine [compartment s] | several | - | SLC7A6 | -
RCR41203 | Na+ [compartment s] + proline [cytosol] + tyrosine [compartment s] => Na+ [cytosol] + proline [compartment s] + tyrosine [cytosol] | several | - | SLC7A6 | -
RCR41250 | Na+ [compartment s] + proline [compartment s] + valine [cytosol] => Na+ [cytosol] + proline [cytosol] + valine [compartment s] | several | - | SLC7A6 | -
RCR41279 | Na+ [compartment s] + proline [cytosol] + valine [compartment s] => Na+ [cytosol] + proline [compartment s] + valine [cytosol] | several | - | SLC7A6 | -
RCR41251 | Na+ [compartment s] + proline [compartment s] + threonine [cytosol] => Na+ [cytosol] + proline [cytosol] + threonine [compartment s] | several | - | SLC7A6 | -
RCR41296 | Na+ [compartment s] + threonine [compartment s] + valine [cytosol] => Na+ [cytosol] + threonine [cytosol] + valine [compartment s] | several | - | SLC7A6 | -
RCR41281 | Na+ [compartment s] + threonine [cytosol] + valine [compartment s] => Na+ [cytosol] + threonine [compartment s] + valine [cytosol] | several | - | SLC7A6 | -
RCR41394 | lysine [cytosol] + Na+ [compartment s] + threonine [compartment s] => lysine [compartment s] + Na+ [cytosol] + threonine [cytosol] | several | - | SLC7A6 | -
RCR41395 | arginine [cytosol] + Na+ [compartment s] + threonine [compartment s] => arginine [compartment s] + Na+ [cytosol] + threonine [cytosol] | several | - | SLC7A6 | -
RCR41396 | Na+ [compartment s] + ornithine [cytosol] + threonine [compartment s] => Na+ [cytosol] + ornithine [compartment s] + threonine [cytosol] | several | - | SLC7A6 | -
RCR41397 | histidine [cytosol] + Na+ [compartment s] + threonine [compartment s] => histidine [compartment s] + Na+ [cytosol] + threonine [cytosol] | several | - | SLC7A6 | -
RCR41398 | citrulline [cytosol] + Na+ [compartment s] + threonine [compartment s] => citrulline [compartment s] + Na+ [cytosol] + threonine [cytosol] | several | - | SLC7A6 | -
RCR20095 | H+ [cytosol] + valine [cytosol] => H+ [mitochondrion] + valine [mitochondrion] | several | - | - | -
RCR40222 | valine [cytosol] <=> valine [compartment s] | several | - | SLC7A8 or SLC3A2 or SLC7A5 or SLC36A1 or SLC7A3 or SLC7A2 or SLC7A7 or SLC43A2 or SLC7A1 or SLC43A1 | -
RCR40244 | tyrosine [cytosol] + valine [compartment s] <=> tyrosine [compartment s] + valine [cytosol] | several | - | SLC7A5 | -
RCR40015 | tyrosine [cytosol] <=> tyrosine [compartment s] | several | - | SLC7A8 or SLC3A2 or SLC7A5 or SLC36A1 or SLC7A3 or SLC16A10 or SLC7A2 or SLC7A7 or SLC43A2 or SLC7A1 or SLC43A1 | -
RCR40504 | tryptophan [cytosol] + tyrosine [compartment s] <=> tryptophan [compartment s] + tyrosine [cytosol] | several | - | SLC7A5 | -
RCR40470 | tryptophan [cytosol] <=> tryptophan [compartment s] | several | - | SLC7A8 or SLC3A2 or SLC7A5 or SLC36A1 or SLC7A3 or SLC16A10 or SLC7A2 or SLC7A7 or SLC43A2 or SLC7A1 or SLC43A1 | -
RCR40508 | tryptophan [cytosol] + valine [compartment s] <=> tryptophan [compartment s] + valine [cytosol] | several | - | SLC7A5 or ABCA1 | -
RCR41170 | Na+ [compartment s] + tryptophan [compartment s] + tyrosine [cytosol] => Na+ [cytosol] + tryptophan [cytosol] + tyrosine [compartment s] | several | - | SLC7A5 or SLC7A6 | -
RCR41199 | Na+ [compartment s] + tryptophan [cytosol] + tyrosine [compartment s] => Na+ [cytosol] + tryptophan [compartment s] + tyrosine [cytosol] | several | - | SLC7A6 | -
RCR41175 | Na+ [compartment s] + tryptophan [compartment s] + valine [cytosol] => Na+ [cytosol] + tryptophan [cytosol] + valine [compartment s] | several | - | SLC7A5 or SLC7A6 | -
RCR41274 | Na+ [compartment s] + tryptophan [cytosol] + valine [compartment s] => Na+ [cytosol] + tryptophan [compartment s] + valine [cytosol] | several | - | SLC7A6 | -
RCR41354 | lysine [cytosol] + Na+ [compartment s] + tryptophan [compartment s] => lysine [compartment s] + Na+ [cytosol] + tryptophan [cytosol] | several | - | SLC7A6 | -
RCR41355 | arginine [cytosol] + Na+ [compartment s] + tryptophan [compartment s] => arginine [compartment s] + Na+ [cytosol] + tryptophan [cytosol] | several | - | SLC7A6 | -
RCR41356 | Na+ [compartment s] + ornithine [cytosol] + tryptophan [compartment s] => Na+ [cytosol] + ornithine [compartment s] + tryptophan [cytosol] | several | - | SLC7A6 | -
RCR41357 | histidine [cytosol] + Na+ [compartment s] + tryptophan [compartment s] => histidine [compartment s] + Na+ [cytosol] + tryptophan [cytosol] | several | - | SLC7A6 | -
RCR41358 | citrulline [cytosol] + Na+ [compartment s] + tryptophan [compartment s] => citrulline [compartment s] + Na+ [cytosol] + tryptophan [cytosol] | several | - | SLC7A6 | -
RCR41205 | Na+ [compartment s] + tyrosine [compartment s] + valine [cytosol] => Na+ [cytosol] + tyrosine [cytosol] + valine [compartment s] | several | - | SLC7A6 | -
RCR41276 | Na+ [compartment s] + tyrosine [cytosol] + valine [compartment s] => Na+ [cytosol] + tyrosine [compartment s] + valine [cytosol] | several | - | SLC7A6 | -
RCR41364 | lysine [cytosol] + Na+ [compartment s] + tyrosine [compartment s] => lysine [compartment s] + Na+ [cytosol] + tyrosine [cytosol] | several | - | SLC7A6 | -
RCR41365 | arginine [cytosol] + Na+ [compartment s] + tyrosine [compartment s] => arginine [compartment s] + Na+ [cytosol] + tyrosine [cytosol] | several | - | SLC7A6 | -
RCR41366 | Na+ [compartment s] + ornithine [cytosol] + tyrosine [compartment s] => Na+ [cytosol] + ornithine [compartment s] + tyrosine [cytosol] | several | - | SLC7A6 | -
RCR41367 | histidine [cytosol] + Na+ [compartment s] + tyrosine [compartment s] => histidine [compartment s] + Na+ [cytosol] + tyrosine [cytosol] | several | - | SLC7A6 | -
RCR41368 | citrulline [cytosol] + Na+ [compartment s] + tyrosine [compartment s] => citrulline [compartment s] + Na+ [cytosol] + tyrosine [cytosol] | several | - | SLC7A6 | -
RCR41389 | lysine [cytosol] + Na+ [compartment s] + valine [compartment s] => lysine [compartment s] + Na+ [cytosol] + valine [cytosol] | several | - | SLC7A6 | -
RCR41390 | arginine [cytosol] + Na+ [compartment s] + valine [compartment s] => arginine [compartment s] + Na+ [cytosol] + valine [cytosol] | several | - | SLC7A6 | -
RCR41391 | Na+ [compartment s] + ornithine [cytosol] + valine [compartment s] => Na+ [cytosol] + ornithine [compartment s] + valine [cytosol] | several | - | SLC7A6 | -
RCR41392 | histidine [cytosol] + Na+ [compartment s] + valine [compartment s] => histidine [compartment s] + Na+ [cytosol] + valine [cytosol] | several | - | SLC7A6 | -
RCR41393 | citrulline [cytosol] + Na+ [compartment s] + valine [compartment s] => citrulline [compartment s] + Na+ [cytosol] + valine [cytosol] | several | - | SLC7A6 | -
RCR41614 | chloride [compartment s] + 2 Na+ [compartment s] + valine [compartment s] => chloride [cytosol] + 2 Na+ [cytosol] + valine [cytosol] | several | - | SLC6A9 or SLC6A14 | -
RCR41379 | lysine [cytosol] + Na+ [compartment s] + proline [compartment s] => lysine [compartment s] + Na+ [cytosol] + proline [cytosol] | several | - | SLC7A6 | -
RCR41380 | arginine [cytosol] + Na+ [compartment s] + proline [compartment s] => arginine [compartment s] + Na+ [cytosol] + proline [cytosol] | several | - | SLC7A6 | -
RCR41381 | Na+ [compartment s] + ornithine [cytosol] + proline [compartment s] => Na+ [cytosol] + ornithine [compartment s] + proline [cytosol] | several | - | SLC7A6 | -
RCR41382 | histidine [cytosol] + Na+ [compartment s] + proline [compartment s] => histidine [compartment s] + Na+ [cytosol] + proline [cytosol] | several | - | SLC7A6 | -
RCR41383 | citrulline [cytosol] + Na+ [compartment s] + proline [compartment s] => citrulline [compartment s] + Na+ [cytosol] + proline [cytosol] | several | - | SLC7A6 | -
RCR41345 | arginine [cytosol] + Na+ [compartment s] + serine [compartment s] => arginine [compartment s] + Na+ [cytosol] + serine [cytosol] | several | - | SLC7A6 | -
RCR41346 | Na+ [compartment s] + ornithine [cytosol] + serine [compartment s] => Na+ [cytosol] + ornithine [compartment s] + serine [cytosol] | several | - | SLC7A6 | -
RCR41347 | histidine [cytosol] + Na+ [compartment s] + serine [compartment s] => histidine [compartment s] + Na+ [cytosol] + serine [cytosol] | several | - | SLC7A6 | -
RCR41348 | citrulline [cytosol] + Na+ [compartment s] + serine [compartment s] => citrulline [compartment s] + Na+ [cytosol] + serine [cytosol] | several | - | SLC7A6 | -
RCR41616 | chloride [compartment s] + 2 Na+ [compartment s] + serine [compartment s] => chloride [cytosol] + 2 Na+ [cytosol] + serine [cytosol] | several | - | SLC6A9 or SLC6A14 | -
RCR41350 | arginine [cytosol] + methionine [compartment s] + Na+ [compartment s] => arginine [compartment s] + methionine [cytosol] + Na+ [cytosol] | several | - | SLC7A6 | -
RCR41351 | methionine [compartment s] + Na+ [compartment s] + ornithine [cytosol] => methionine [cytosol] + Na+ [cytosol] + ornithine [compartment s] | several | - | SLC7A6 | -
RCR41352 | histidine [cytosol] + methionine [compartment s] + Na+ [compartment s] => histidine [compartment s] + methionine [cytosol] + Na+ [cytosol] | several | - | SLC7A6 | -
RCR41353 | citrulline [cytosol] + methionine [compartment s] + Na+ [compartment s] => citrulline [compartment s] + methionine [cytosol] + Na+ [cytosol] | several | - | SLC7A6 | -
RCR41613 | chloride [compartment s] + methionine [compartment s] + 2 Na+ [compartment s] => chloride [cytosol] + methionine [cytosol] + 2 Na+ [cytosol] | several | - | SLC6A9 or SLC6A14 | -
RCR41374 | leucine [compartment s] + lysine [cytosol] + Na+ [compartment s] => leucine [cytosol] + lysine [compartment s] + Na+ [cytosol] | several | - | SLC7A6 | -
RCR41376 | leucine [compartment s] + Na+ [compartment s] + ornithine [cytosol] => leucine [cytosol] + Na+ [cytosol] + ornithine [compartment s] | several | - | SLC7A6 | -
RCR41377 | histidine [cytosol] + leucine [compartment s] + Na+ [compartment s] => histidine [compartment s] + leucine [cytosol] + Na+ [cytosol] | several | - | SLC7A6 | -
RCR41378 | citrulline [cytosol] + leucine [compartment s] + Na+ [compartment s] => citrulline [compartment s] + leucine [cytosol] + Na+ [cytosol] | several | - | SLC7A6 | -
RCR41611 | chloride [compartment s] + leucine [compartment s] + 2 Na+ [compartment s] => chloride [cytosol] + leucine [cytosol] + 2 Na+ [cytosol] | several | - | SLC6A9 or SLC6A14 | -
RCR41399 | homoserine [compartment s] + lysine [cytosol] + Na+ [compartment s] => homoserine [cytosol] + lysine [compartment s] + Na+ [cytosol] | several | - | SLC7A6 | -
RCR41405 | arginine [cytosol] + isoleucine [compartment s] + Na+ [compartment s] => arginine [compartment s] + isoleucine [cytosol] + Na+ [cytosol] | several | - | SLC7A6 | -
RCR41406 | isoleucine [compartment s] + Na+ [compartment s] + ornithine [cytosol] => isoleucine [cytosol] + Na+ [cytosol] + ornithine [compartment s] | several | - | SLC7A6 | -
RCR41407 | histidine [cytosol] + isoleucine [compartment s] + Na+ [compartment s] => histidine [compartment s] + isoleucine [cytosol] + Na+ [cytosol] | several | - | SLC7A6 | -
RCR41408 | citrulline [cytosol] + isoleucine [compartment s] + Na+ [compartment s] => citrulline [compartment s] + isoleucine [cytosol] + Na+ [cytosol] | several | - | SLC7A6 | -
RCR41610 | chloride [compartment s] + isoleucine [compartment s] + 2 Na+ [compartment s] => chloride [cytosol] + isoleucine [cytosol] + 2 Na+ [cytosol] | several | - | SLC6A9 or SLC6A14 | -
RCR41400 | arginine [cytosol] + homoserine [compartment s] + Na+ [compartment s] => arginine [compartment s] + homoserine [cytosol] + Na+ [cytosol] | several | - | SLC7A6 | -
RCR41401 | homoserine [compartment s] + Na+ [compartment s] + ornithine [cytosol] => homoserine [cytosol] + Na+ [cytosol] + ornithine [compartment s] | several | - | SLC7A6 | -
RCR41402 | histidine [cytosol] + homoserine [compartment s] + Na+ [compartment s] => histidine [compartment s] + homoserine [cytosol] + Na+ [cytosol] | several | - | SLC7A6 | -
RCR41403 | citrulline [cytosol] + homoserine [compartment s] + Na+ [compartment s] => citrulline [compartment s] + homoserine [cytosol] + Na+ [cytosol] | several | - | SLC7A6 | -
RCR41331 | glycine [compartment s] + Na+ [compartment s] + ornithine [cytosol] => glycine [cytosol] + Na+ [cytosol] + ornithine [compartment s] | several | - | SLC7A6 | 14770309, 14770310
RCR41333 | citrulline [cytosol] + glycine [compartment s] + Na+ [compartment s] => citrulline [compartment s] + glycine [cytosol] + Na+ [cytosol] | several | - | SLC7A6 | -
RCR41631 | chloride [compartment s] + glycine [compartment s] + Na+ [compartment s] => chloride [cytosol] + glycine [cytosol] + Na+ [cytosol] | several | - | SLC6A5 or SLC6A9 | 12719981
RCR41340 | arginine [cytosol] + glutamine [compartment s] + Na+ [compartment s] => arginine [compartment s] + glutamine [cytosol] + Na+ [cytosol] | several | - | SLC7A6 | -
RCR41341 | glutamine [compartment s] + Na+ [compartment s] + ornithine [cytosol] => glutamine [cytosol] + Na+ [cytosol] + ornithine [compartment s] | several | - | SLC7A6 | -
RCR41343 | citrulline [cytosol] + glutamine [compartment s] + Na+ [compartment s] => citrulline [compartment s] + glutamine [cytosol] + Na+ [cytosol] | several | - | SLC7A6 | -
RCR41387 | asparagine [compartment s] + histidine [cytosol] + Na+ [compartment s] => asparagine [cytosol] + histidine [compartment s] + Na+ [cytosol] | several | - | SLC7A6 | -
RCR41373 | citrulline [cytosol] + cysteine [compartment s] + Na+ [compartment s] => citrulline [compartment s] + cysteine [cytosol] + Na+ [cytosol] | several | - | SLC7A6 | -
RCR41526 | cysteine [compartment s] + Na+ [compartment s] => cysteine [cytosol] + Na+ [cytosol] | several | - | SLC38A4 or SLC6A19 or SLC6A15 or SLC1A4 or SLC1A5 or SLC6A14 | -
RCR41615 | chloride [compartment s] + cysteine [compartment s] + 2 Na+ [compartment s] => chloride [cytosol] + cysteine [cytosol] + 2 Na+ [cytosol] | several | - | SLC6A9 or SLC6A14 | -
RCR20090 | H+ [cytosol] + ornithine [mitochondrion] => H+ [mitochondrion] + ornithine [cytosol] | several | - | SLC25A15 or SLC25A2 | 14598172
RCR41336 | alanine [compartment s] + Na+ [compartment s] + ornithine [cytosol] => alanine [cytosol] + Na+ [cytosol] + ornithine [compartment s] | several | - | SLC7A6 | -
RCR41617 | beta-alanine [compartment s] + chloride [compartment s] + 2 Na+ [compartment s] => beta-alanine [cytosol] + chloride [cytosol] + 2 Na+ [cytosol] | several | - | SLC6A6 or SLC6A9 or SLC6A14 | -
RCR20584 | beta-alanine [cytosol] <=> beta-alanine [mitochondrion] | several | - | - | -
RCR40289 | ATP [cytosol] + 3 beta-alanine [cytosol] + H2O [cytosol] => ADP [cytosol] + 3 beta-alanine [compartment s] + Pi [cytosol] | several | - | SLC32A1 | -
RCR40108 | beta-alanine [compartment s] => beta-alanine [cytosol] | several | - | - | -
RCR41618 | beta-alanine [compartment s] + 2 chloride [compartment s] + 3 Na+ [compartment s] => beta-alanine [cytosol] + 2 chloride [cytosol] + 3 Na+ [cytosol] | several | - | SLC6A12 | -
RCR41620 | 4-aminobutyrate [compartment s] + 2 chloride [compartment s] + 3 Na+ [compartment s] => 4-aminobutyrate [cytosol] + 2 chloride [cytosol] + 3 Na+ [cytosol] | several | - | SLC6A12 | -
RCR40291 | 3 4-aminobutyrate [cytosol] + ATP [cytosol] + H2O [cytosol] => 3 4-aminobutyrate [compartment s] + ADP [cytosol] + Pi [cytosol] | several | - | SLC32A1 | -
RCR40077 | 4-aminobutyrate [compartment s] + H+ [compartment s] => 4-aminobutyrate [cytosol] + H+ [cytosol] | several | - | SLC36A1 | 11390972, 11959859
RCR40972 | 4-aminobutyrate [compartment s] + 2 Na+ [compartment s] => 4-aminobutyrate [cytosol] + 2 Na+ [cytosol] | several | - | SLC6A1 or SLC6A13 or SLC6A11 or SLC6A12 | 12719981
RCR41633 | chloride [compartment s] + choline [compartment s] + Na+ [compartment s] => chloride [cytosol] + choline [cytosol] + Na+ [cytosol] | several | - | SLC5A7 | -
RCR21015 | choline [cytosol] <=> choline [endoplasmic reticulum] | several | - | - | -
RCR20613 | H+ [cytosol] + lysine [mitochondrion] => H+ [mitochondrion] + lysine [cytosol] | several | - | SLC25A15 or SLC25A2 | -
RCR41338 | alanine [compartment s] + citrulline [cytosol] + Na+ [compartment s] => alanine [cytosol] + citrulline [compartment s] + Na+ [cytosol] | several | - | SLC7A6 | -
RCR41388 | asparagine [compartment s] + citrulline [cytosol] + Na+ [compartment s] => asparagine [cytosol] + citrulline [compartment s] + Na+ [cytosol] | several | - | SLC7A6 | -
RCR20117 | citrulline [mitochondrion] + H+ [cytosol] => citrulline [cytosol] + H+ [mitochondrion] | several | - | SLC25A15 or SLC25A2 | -
RCR41335 | alanine [compartment s] + arginine [cytosol] + Na+ [compartment s] => alanine [cytosol] + arginine [compartment s] + Na+ [cytosol] | several | - | SLC7A6 | -
RCR40167 | aspartate [cytosol] => aspartate [compartment s] | several | - | - | -
RCR41019 | aspartate [compartment s] + Na+ [compartment s] => aspartate [cytosol] + Na+ [cytosol] | several | - | SLC1A1 or SLC1A2 or SLC1A3 or SLC1A6 or SLC25A20 | -
RCR41033 | aspartate [compartment s] + H+ [compartment s] + K+ [cytosol] + 3 Na+ [compartment s] => aspartate [cytosol] + H+ [cytosol] + K+ [compartment s] + 3 Na+ [cytosol] | several | - | SLC1A1 or SLC1A2 or SLC1A3 or SLC1A6 or SLC1A7 | -
RCR20023 | NAD+ [compartment p] => NAD+ [cytosol] | several | - | - | -
RCR20024 | NADH [cytosol] => NADH [compartment p] | several | - | - | -
RCR20025 | O2 [cytosol] <=> O2 [mitochondrion] | several | - | - | 2551143